arsenate detoxification III (mycothiol) in an organism or community that the file does not name
Subsystem of 378_genome (pavan-kumar-s/community_modelling), a genome-scale metabolic model of an organism or community that the file does not name. It holds 4 reactions and 28 genes.

1. ATP phosphohydrolase (protein-secreting), EC 7.6.2.2, 3.6.3.44
   H2O + ATP => H+ + ADP + Phosphate  (cytosol)
   Genes: (NODE_1_626098_627843 or NODE_4_107626_106124) and NODE_1_565489_563963 and NODE_1_334887_333607 and (NODE_1_627863_629176 or NODE_4_112250_110745) and (NODE_1_189017_190075 or NODE_4_106073_105225) and NODE_1_629191_629769 and NODE_1_624624_625211 and (NODE_1_658238_661069 or NODE_3_891968_889176) and NODE_1_2500518_2501261 and (NODE_1_2154787_2152961 or NODE_1_1754263_1753085 or NODE_1_1065378_1066868 or NODE_2_192741_191950 or NODE_2_969866_972028 or NODE_2_657953_660127 or NODE_2_316095_314647 or NODE_3_379641_377452)

2. mycothiol:NAD+ oxidoreductase, EC 1.8.1.15
   NAD + 2 Mycothiol <=> H+ + NADH + Mycothione  (cytosol)
   Genes: NODE_1_379652_381037

3. mycothiol:NADP+ oxidoreductase, EC 1.8.1.15
   NADP + 2 Mycothiol <=> H+ + NADPH + Mycothione  (cytosol)
   Genes: NODE_1_379652_381037

4. ATP phosphohydrolase (ferric-ion-transporting), EC 3.6.3.30, 7.2.2.e
   H2O [cytosol] + ATP [cytosol] + fe3 [extracellular space] => H+ [cytosol] + ADP [cytosol] + Phosphate [cytosol] + fe3 [cytosol]
   Genes: (NODE_1_189017_190075 and NODE_1_1754263_1753085) or NODE_1_644433_646634 or NODE_1_1520221_1521546 or NODE_1_1875312_1876301 or NODE_1_804177_805934 or NODE_2_764211_762655 or NODE_2_969866_972028 or NODE_3_928008_929936